One subsystem of AGORA2 Blautia nov ERR2230099, a genome-scale metabolic model of Blautia nov ERR2230099, version 2.01: 8 reactions and 6 genes.

1. acyl-carrier protein synthase, EC 2.7.8.7
   apoprotein + Coenzyme A => acyl carrier protein + proton + adenosine 3,5-bismonophosphate(4-)  (cytosol)

2. 2 dehydropantoate 2 reductase, EC 1.1.1.169
   2-Dehydropantoate + proton + Nicotinamide adenine dinucleotide phosphate - reduced <=> Nicotinamide adenine dinucleotide phosphate + (R)-Pantoate  (cytosol)
   Genes: ERR2230099.contigs.RAST.CDS.3656 or ERR2230099.contigs.RAST.CDS.2596

3. Pantothenate Kinase, EC 2.7.1.33
   ATP + (R)-Pantothenate => D-4-Phosphopantothenate + ADP + proton  (cytosol)
   Genes: ERR2230099.contigs.RAST.CDS.2155

4. Phosphopantothenate-Cysteine Ligase, EC 6.3.2.-, 6.3.2.5
   D-4-Phosphopantothenate + ATP + L-cysteine => N-((R)-4-Phosphopantothenoyl)-L-cysteine + AMP + proton + Diphosphate  (cytosol)
   Genes: ERR2230099.contigs.RAST.CDS.2157

5. Phosphopantothenoylcysteine Decarboxylase, EC 4.1.1.36
   N-((R)-4-Phosphopantothenoyl)-L-cysteine + proton => Carbon dioxide + Pantetheine 4-phosphate  (cytosol)
   Genes: ERR2230099.contigs.RAST.CDS.2157 and ERR2230099.contigs.RAST.CDS.2157

6. Phosphopantetheine Adenylyltransferase (Ec 2.7.7.3)
   ATP + proton + Pantetheine 4-phosphate => Dephospho-CoA + Diphosphate  (cytosol)
   Genes: ERR2230099.contigs.RAST.CDS.2413

7. Dephospho Coenzyme A Kinase, EC 2.7.1.24
   ATP + Dephospho-CoA => ADP + Coenzyme A + proton  (cytosol)
   Genes: ERR2230099.contigs.RAST.CDS.1595

8. (R)-4-Phosphopantothenate:L-Cysteine Ligase Ec:6.3.2.5
   D-4-Phosphopantothenate + CTP + L-cysteine => N-((R)-4-Phosphopantothenoyl)-L-cysteine + CMP + proton + Diphosphate  (cytosol)
   Genes: ERR2230099.contigs.RAST.CDS.2157

Subsystem: CoA synthesis